Pyrimidine synthesis in Salmonella enterica subsp enterica serovar Agona str 62 H 72
Subsystem of AGORA2 Salmonella enterica subsp enterica serovar Agona str 62 H 72, a genome-scale metabolic model of Salmonella enterica subsp enterica serovar Agona str 62 H 72, version 2.01. It holds 23 reactions and 21 genes.

reaction | equation | compartment | EC | gene rule | PMID
Carbamoyl-Phosphate Synthase (Glutamine-Hydrolysing) | 2 ATP + L-glutamine + Water + Bicarbonate => 2 ADP + Carbamoyl phosphate + L-glutamate + 2 proton + hydrogenphosphate | cytosol | 6.3.5.5 | 1265666.3.698_1.peg or 1265666.3.699_4.peg | -
aspartate carbamoyltransferase | L-aspartate + Carbamoyl phosphate => N-Carbamoyl-L-aspartate + proton + hydrogenphosphate | cytosol | 2.1.3.2 | 1265666.3.3654_5.peg | -
Dihydroorotase | (S)-dihydroorotate + Water <=> N-Carbamoyl-L-aspartate + proton | cytosol | 3.5.2.3 | 1265666.3.2776_6.peg | -
CTP Synthase (Glutamine) | ATP + L-glutamine + Water + UTP => ADP + CTP + L-glutamate + 2 proton + hydrogenphosphate | cytosol | 6.3.4.2 | 1265666.3.388_19.peg | -
dihydoorotic acid dehydrogenase (quinone8) | (S)-dihydroorotate + Ubiquinone-8 => Orotate + Ubiquinol-8 | cytosol | 1.3.5.2 | 1265666.3.2522_12.peg | -
Orotidine-5-phosphate pyrophosphate phosphoribosyltransferase | Orotate + 5-Phospho-alpha-D-ribose 1-diphosphate => Orotidine 5-phosphate + Diphosphate | cytosol | 2.4.2.10 | 1265666.3.1940_13.peg | -
Orotidine-5-Phosphate Decarboxylase | proton + Orotidine 5-phosphate => Carbon dioxide + UMP | cytosol | 4.1.1.23 | 1265666.3.2167_14.peg | -
dihydroorotic acid (menaquinone-8) | (S)-dihydroorotate + Menaquinone 8 => Menaquinol 8 + Orotate | cytosol | 1.3.5.2 | 1265666.3.2522_12.peg | -
Uridine Kinase (ATP:Uridine) | ATP + Uridine => ADP + proton + UMP | cytosol | 2.7.1.213, 2.7.1.48 | SA62_RS19775 or WP_000132082.1 or (SA62_RS08820 or WP_000806795.1) | -
cytidine kinase (dCTP:Cytidine) | Cytidine + dCTP => CMP + dCDP + proton | cytosol | 2.7.1.48 | SA62_RS19775 or (SA62_RS08820 or WP_000806795.1) | -
cytidine kinase (dUTP:Cytidine) | Cytidine + dUTP => CMP + dUDP + proton | cytosol | 2.7.1.48 | SA62_RS19775 or (SA62_RS08820 or WP_000806795.1) | -
cytidine kinase (dATP:Cytidine) | Cytidine + dATP => CMP + dADP + proton | cytosol | 2.7.1.48 | SA62_RS19775 or (WP_000806795.1 or SA62_RS08820) | -
cytidine kinase (dGTP:Cytidine) | Cytidine + dGTP => CMP + dGDP + proton | cytosol | 2.7.1.48 | SA62_RS19775 or (SA62_RS08820 or WP_000806795.1) | -
cytidine kinase (dTTP:Cytidine) | Cytidine + dTTP => CMP + dTDP + proton | cytosol | 2.7.1.48 | SA62_RS19775 or (WP_000806795.1 or SA62_RS08820) | -
uridine kinase (GTP:Uridine) | GTP + Uridine => GDP + proton + UMP | cytosol | 2.7.1.48 | SA62_RS19775 or WP_000132082.1 or (SA62_RS08820 or WP_000806795.1) | -
uridine kinase (ITP:Uridine) | ITP(3-) + Uridine => proton + IDP(3-) + UMP | cytosol | 2.7.1.48 | SA62_RS19775 or WP_000132082.1 or (SA62_RS08820 or WP_000806795.1) | -
uridine kinase (UTP:Uridine) | Uridine + UTP => proton + UDP + UMP | cytosol | 2.7.1.48 | SA62_RS19775 or (SA62_RS08820 or WP_000806795.1) | -
uridine kinase (dCTP:Uridine) | dCTP + Uridine => dCDP + proton + UMP | cytosol | 2.7.1.48 | SA62_RS19775 or (WP_000806795.1 or SA62_RS08820) | -
uridine kinase (dUTP:Uridine) | dUTP + Uridine => dUDP + proton + UMP | cytosol | 2.7.1.48 | SA62_RS19775 or (WP_000806795.1 or SA62_RS08820) | -
uridine kinase (dATP:Uridine) | dATP + Uridine => dADP + proton + UMP | cytosol | 2.7.1.48 | SA62_RS19775 or (WP_000806795.1 or SA62_RS08820) | -
uridine kinase (dGTP:Uridine) | dGTP + Uridine => dGDP + proton + UMP | cytosol | 2.7.1.48 | SA62_RS19775 or (WP_000806795.1 or SA62_RS08820) | -
uridine kinase (dTTP:Uridine) | dTTP + Uridine => dTDP + proton + UMP | cytosol | 2.7.1.48 | SA62_RS19775 or (WP_000806795.1 or SA62_RS08820) | -
yUMP synthetase | alpha-D-Ribose 5-phosphate + uracil <=> Water + Pseudouridine 5-phosphate | cytosol | 4.2.1.70 | (SA62_RS08330 and SA62_RS08040) or (SA62_RS19085 and SA62_RS24135 and SA62_RS16640 and (WP_000079130.1 or SA62_RS07365) and SA62_RS19335 and SA62_RS27760) | -